Pathway: Citrate cycle (TCA cycle) - Sphingopyxis sp. FD7
KEGG pathway spfd00020
Organism: Sphingopyxis sp. FD7 (Prokaryotes > Bacteria > Alphaproteobacteria > Sphingopyxis)
The steps and any description are KEGG's general ones. This genome's genes are matched to them by orthology.
Only part of this genome's gene assignments is listed here.
Class: Metabolism > Carbohydrate metabolism

Citrate cycle (TCA cycle, Krebs cycle) (module M00009, complete in this genome):
(1) Acetyl-CoA + Oxaloacetate <=> Citrate. Citrate + CoA <=> Acetyl-CoA + H2O + Oxaloacetate (R00351, EC 2.3.3.1). Catalysed by citrate synthase: gltA (SPYCA_1886), SPYCA_3240.
(2) Citrate <=> Isocitrate. Citrate <=> cis-Aconitate + H2O (R01325, EC 4.2.1.3). Catalysed by aconitate hydratase A / 2-methylisocitrate dehydratase: SPYCA_2237. Then: Isocitrate <=> cis-Aconitate + H2O (R01900, EC 4.2.1.3). Catalysed by aconitate hydratase A / 2-methylisocitrate dehydratase: SPYCA_2237. Alternatively: Citrate <=> Isocitrate (R01324, EC 4.2.1.3). Catalysed by aconitate hydratase A / 2-methylisocitrate dehydratase: SPYCA_2237.
(3) Isocitrate => 2-Oxoglutarate. Isocitrate + NADP+ <=> Oxalosuccinate + NADPH + H+ (R01899, EC 1.1.1.42). Catalysed by isocitrate dehydrogenase: SPYCA_0558. Then: Oxalosuccinate <=> 2-Oxoglutarate + CO2 (R00268, EC 1.1.1.42). Catalysed by isocitrate dehydrogenase: SPYCA_0558. Alternatively: Isocitrate + NADP+ <=> 2-Oxoglutarate + CO2 + NADPH + H+ (R00267, EC 1.1.1.42). Catalysed by isocitrate dehydrogenase: SPYCA_0558.
(4) 2-Oxoglutarate + Enzyme N6-(lipoyl)lysine => [Dihydrolipoyllysine-residue succinyltransferase] S-succinyldihydrolipoyllysine. 2-Oxoglutarate + Thiamin diphosphate <=> 3-Carboxy-1-hydroxypropyl-ThPP + CO2 (R00621, EC 1.2.4.2). Catalysed by 2-oxoglutarate dehydrogenase E1 component: sucA (SPYCA_0114). Then: 3-Carboxy-1-hydroxypropyl-ThPP + Enzyme N6-(lipoyl)lysine <=> [Dihydrolipoyllysine-residue succinyltransferase] S-succinyldihydrolipoyllysine + Thiamin diphosphate (R03316, EC 1.2.4.2). Catalysed by 2-oxoglutarate dehydrogenase E1 component: sucA. Alternatively: 2-Oxoglutarate + Enzyme N6-(lipoyl)lysine <=> [Dihydrolipoyllysine-residue succinyltransferase] S-succinyldihydrolipoyllysine + CO2 (R01700, EC 1.2.4.2). Catalysed by 2-oxoglutarate dehydrogenase E1 component: sucA.
(5) [Dihydrolipoyllysine-residue succinyltransferase] S-succinyldihydrolipoyllysine <=> Succinyl-CoA + Enzyme N6-(dihydrolipoyl)lysine. Succinyl-CoA + Enzyme N6-(dihydrolipoyl)lysine <=> CoA + [Dihydrolipoyllysine-residue succinyltransferase] S-succinyldihydrolipoyllysine (R02570, EC 2.3.1.61). Catalysed by 2-oxoglutarate dehydrogenase E2 component (dihydrolipoamide succinyltransferase): SPYCA_0115.
(6) Enzyme N6-(dihydrolipoyl)lysine <=> Enzyme N6-(lipoyl)lysine. Reaction R07618.
* Alternative to steps 4-5: 2-Oxoglutarate <=> Succinyl-CoA. 2 Reduced ferredoxin + Succinyl-CoA + CO2 + 2 H+ <=> 2 Oxidized ferredoxin + 2-Oxoglutarate + CoA (R01197, EC 1.2.7.11, 1.2.7.3). Catalysed by 2-oxoglutarate/2-oxoacid ferredoxin oxidoreductase subunit alpha: SPYCA_1423; 2-oxoglutarate/2-oxoacid ferredoxin oxidoreductase subunit beta: SPYCA_1422.
(7) Succinyl-CoA <=> Succinate. ATP + Succinate + CoA <=> ADP + Orthophosphate + Succinyl-CoA (R00405, EC 6.2.1.5). Catalysed by succinyl-CoA synthetase alpha subunit: SPYCA_0112; succinyl-CoA synthetase beta subunit: sucC (SPYCA_0234).
(8) Succinate <=> Fumarate. Quinone + Succinate <=> Hydroquinone + Fumarate (R02164, EC 1.3.5.1). Catalysed by succinate dehydrogenase flavoprotein subunit: sdhA (SPYCA_2839); succinate dehydrogenase iron-sulfur subunit: sdhB (SPYCA_0106); succinate dehydrogenase cytochrome b subunit: SPYCA_2841; succinate dehydrogenase membrane anchor subunit: SPYCA_2840.
(9) Fumarate <=> (S)-Malate. (S)-Malate <=> Fumarate + H2O (R01082, EC 4.2.1.2). Catalysed by fumarate hydratase, class I: fumA (SPYCA_0313); fumarate hydratase, class II: fumC (SPYCA_3542).
(10) (S)-Malate <=> Oxaloacetate. (S)-Malate + NAD+ <=> Oxaloacetate + NADH + H+ (R00342, EC 1.1.1.37). Catalysed by malate dehydrogenase: SPYCA_0110.

Further reactions:
* Pyruvate <=> Acetyl-CoA. 2 Reduced ferredoxin + Acetyl-CoA + CO2 + 2 H+ <=> 2 Oxidized ferredoxin + Pyruvate + CoA (R01196, EC 1.2.7.11). Catalysed by 2-oxoglutarate/2-oxoacid ferredoxin oxidoreductase subunit alpha: SPYCA_1423; 2-oxoglutarate/2-oxoacid ferredoxin oxidoreductase subunit beta: SPYCA_1422.
* Pyruvate + Thiamin diphosphate => 2-(alpha-Hydroxyethyl)thiamine diphosphate. Pyruvate + Thiamin diphosphate <=> 2-(alpha-Hydroxyethyl)thiamine diphosphate + CO2 (R00014, EC 1.2.4.1). Catalysed by pyruvate dehydrogenase E1 component subunit alpha: SPYCA_0855; pyruvate dehydrogenase E1 component subunit beta: pdhB (SPYCA_0856).
* 2-(alpha-Hydroxyethyl)thiamine diphosphate + Enzyme N6-(lipoyl)lysine <=> [Dihydrolipoyllysine-residue acetyltransferase] S-acetyldihydrolipoyllysine + Thiamin diphosphate (R03270, EC 1.2.4.1). Catalysed by pyruvate dehydrogenase E1 component subunit alpha: SPYCA_0855; pyruvate dehydrogenase E1 component subunit beta: pdhB.
* [Dihydrolipoyllysine-residue acetyltransferase] S-acetyldihydrolipoyllysine <=> Acetyl-CoA + Enzyme N6-(dihydrolipoyl)lysine. Acetyl-CoA + Enzyme N6-(dihydrolipoyl)lysine <=> CoA + [Dihydrolipoyllysine-residue acetyltransferase] S-acetyldihydrolipoyllysine (R02569, EC 2.3.1.12). Catalysed by pyruvate dehydrogenase E2 component (dihydrolipoyllysine-residue acetyltransferase): SPYCA_1142.
* Oxaloacetate => Phosphoenolpyruvate. ATP + Oxaloacetate <=> ADP + Phosphoenolpyruvate + CO2 (R00341, EC 4.1.1.49). Catalysed by phosphoenolpyruvate carboxykinase (ATP): SPYCA_2398.

Modules complete in this genome:
* Citrate cycle, first carbon oxidation, oxaloacetate => 2-oxoglutarate (M00010)
* Citrate cycle, second carbon oxidation, 2-oxoglutarate => oxaloacetate (M00011)
* Gluconeogenesis, oxaloacetate => fructose-6P (M00003)
* Citrate cycle (TCA cycle, Krebs cycle) (M00009)
